Glutathione metabolism - Bacillus anthracis Ames Ancestor
KEGG pathway bar00480
Organism: Bacillus anthracis Ames Ancestor (Prokaryotes > Bacteria > Bacilli > Bacillus)
The steps and any description are KEGG's general ones. This genome's genes are matched to them by orthology.
Class: Metabolism > Metabolism of other amino acids

Reactions:
- 5-Oxoproline => L-Glutamate. ATP + 5-Oxoproline + 2 H2O <=> ADP + Orthophosphate + L-Glutamate (R00251, EC 3.5.2.9). Catalysed by 5-oxoprolinase (ATP-hydrolysing) subunit A: GBAA_3095.
- Glutathione => Glutathione disulfide. Hydrogen peroxide + 2 Glutathione <=> Glutathione disulfide + 2 H2O (R00274, EC 1.11.1.9). Catalysed by glutathione peroxidase: bsaA (GBAA_2119).
- Glutathione => Cys-Gly + L-Glutamate. Glutathione + H2O <=> Cys-Gly + L-Glutamate (R00494, EC 3.4.19.13). Catalysed by gamma-glutamyltranspeptidase / glutathione hydrolase: capD (GBAA_pXO2_0063).
- Cys-Gly => Glycine + L-Cysteine. Cys-Gly + H2O <=> L-Cysteine + Glycine (R00899, EC 3.4.11.1, 3.4.13.-). Catalysed by leucyl aminopeptidase: pepA (GBAA_5155); dipeptidase D: pepD (GBAA_2498).
- Glutathione + L-Amino acid => (5-L-Glutamyl)-L-amino acid + Cys-Gly. Glutathione + L-Amino acid <=> Cys-Gly + (5-L-Glutamyl)-L-amino acid (R01262, EC 2.3.2.2). Catalysed by gamma-glutamyltranspeptidase / glutathione hydrolase: capD.
- R-S-Glutathione => R-S-Cysteinylglycine + L-Glutamate. R-S-Glutathione + H2O <=> R-S-Cysteinylglycine + L-Glutamate (R03916, EC 2.3.2.2). Catalysed by gamma-glutamyltranspeptidase / glutathione hydrolase: capD.
- R-S-Cysteinylglycine => S-Substituted L-cysteine + Glycine. R-S-Cysteinylglycine + H2O <=> S-Substituted L-cysteine + Glycine (R04951, EC 3.4.11.1, 3.4.13.-). Catalysed by leucyl aminopeptidase: pepA; dipeptidase D: pepD.
- NADP+ => NADPH. Isocitrate + NADP+ <=> 2-Oxoglutarate + CO2 + NADPH + H+ (R00267, EC 1.1.1.42). Catalysed by isocitrate dehydrogenase: citC (GBAA_4838).
- NADP+ => NADPH. 6-Phospho-D-gluconate + NADP+ <=> D-Ribulose 5-phosphate + CO2 + NADPH + H+ (R01528, EC 1.1.1.44). Catalysed by 6-phosphogluconate dehydrogenase: GBAA_3431, yqjI (GBAA_0164).
- NADP+ => NADPH. beta-D-Glucose 6-phosphate + NADP+ <=> D-Glucono-1,5-lactone 6-phosphate + NADPH + H+ (R02736, EC 1.1.1.363, 1.1.1.49). Catalysed by glucose-6-phosphate 1-dehydrogenase: zwf (GBAA_3433).
- Putrescine => Spermidine. S-Adenosylmethioninamine + Putrescine <=> 5'-Methylthioadenosine + Spermidine (R01920, EC 2.5.1.16). Catalysed by spermidine synthase: GBAA_5445, speE (GBAA_5619).
- Cadaverine => Aminopropylcadaverine. S-Adenosylmethioninamine + Cadaverine <=> 5'-Methylthioadenosine + Aminopropylcadaverine (R08359, EC 2.5.1.16). Catalysed by spermidine synthase: GBAA_5445, speE.
